Entner-Doudoroff shunt in an organism or community that the file does not name
Subsystem of akk_GCF_026072915.1 (Zhangjyfree/fast-mic-manuscript), a genome-scale metabolic model of an organism or community that the file does not name. It holds 3 reactions and 3 genes.

- 6-Phospho-D-gluconate => H2O + 2-Keto-3-deoxy-6-phosphogluconate in the cytosol. 6-Phospho-D-gluconate hydro-lyase(2-dehydro-3-deoxy-6-phospho-D-gluconate-forming) (EC 4.2.1.12), encoded by NZ_AP025943_1_1292.
- (2R)-2-hydroxy-4-oxopentanedioate <=> Pyruvate + Glyoxalate in the cytosol. D-4-Hydroxy-2-oxoglutarate glyoxylate-lyase (EC 4.1.1.112), encoded by NZ_AP025943_1_1727 or NZ_AP025943_1_1982.
- 6-Phospho-D-gluconate => H2O + 2-Dehydro-3-deoxy-D-galactonate 6-phosphate in the cytosol. 6-Phospho-D-gluconate hydro-lyase(2-dehydro-3-deoxy-6-phospho-D-gluconate-forming) (EC 4.2.1.12), encoded by NZ_AP025943_1_1292.